Cardiolipin Biosynthesis CL(15:0/18:3(9Z,12Z,15Z)/20:4(5Z,8Z,11Z,14Z)/22:1(13Z)) (SMP0098161, PW099184)

Organism: Drosophila melanogaster
Category: Metabolite Pathway / Metabolic

Summary
Cardiolipin (CL) is an important component of the inner mitochondrial membrane where it constitutes about 20% of the total lipid composition. It is essential for the optimal function of numerous enzymes that are involved in mitochondrial energy metabolism (Wikipedia). Cardiolipin biosynthesis occurs mainly in the mitochondria, but there also exists an alternative synthesis route for CDP-diacylglycerol that takes place in the endoplasmic reticulum. This second route may supplement this pathway. All membrane-localized enzymes are coloured dark green in the image. First, dihydroxyacetone phosphate (or glycerone phosphate) from glycolysis is used by the cytosolic enzyme glycerol-3-phosphate dehydrogenase [NAD(+)] to synthesize sn-glycerol 3-phosphate. Second, the mitochondrial outer membrane enzyme glycerol-3-phosphate acyltransferase esterifies an acyl-group to the sn-1 position of sn-glycerol 3-phosphate to form 1-acyl-sn-glycerol 3-phosphate (lysophosphatidic acid or LPA). Third, the enzyme 1-acyl-sn-glycerol-3-phosphate acyltransferase converts LPA into phosphatidic acid (PA or 1,2-diacyl-sn-glycerol 3-phosphate) by esterifying an acyl-group to the sn-2 position of the glycerol backbone. PA is then transferred to the inner mitochondrial membrane to continue cardiolipin synthesis. Fourth, magnesium-dependent phosphatidate cytidylyltransferase catalyzes the conversion of PA into CDP-diacylglycerol. Fifth, CDP-diacylglycerol--glycerol-3-phosphate 3-phosphatidyltransferase synthesizes phosphatidylglycerophosphate (PGP). Sixth, phosphatidylglycerophosphatase and protein-tyrosine phosphatase dephosphorylates PGP to form phosphatidylglycerol (PG). Last, cardiolipin synthase catalyzes the synthesis of cardiolipin by transferring a phosphatidyl group from a second CDP-diacylglycerol to PG. It requires a divalent metal cation cofactor.

Reactions and transport
1. NADH + Dihydroxyacetone phosphate + Hydrogen Ion => NAD + Glycerol 3-phosphate; catalysed by Glycerol-3-phosphate dehydrogenase [NAD(+)], cytoplasmic (Gpdh)
2. Pentadecanoyl-CoA + Glycerol 3-phosphate => Coenzyme A + LPA(15:0/0:0); catalysed by BcDNA.GH07066 (mino)
3. alpha-Linolenoyl-CoA + LPA(15:0/0:0) => Coenzyme A + PA(15:0/18:3(9Z,12Z,15Z)); catalysed by 1-acyl-sn-glycerol-3-phosphate acyltransferase (Agpat1)
4. Transport: PA(15:0/18:3(9Z,12Z,15Z)) [Mitochondrial Outer Membrane] => PA(15:0/18:3(9Z,12Z,15Z)) [Mitochondrial Inner Membrane]
5. Cytidine triphosphate + PA(15:0/18:3(9Z,12Z,15Z)) => CDP-DG(15:0/18:3(9Z,12Z,15Z)) + Pyrophosphate; catalysed by Phosphatidate cytidylyltransferase (CdsA-RA); EC 2.7.7.41
6. CDP-DG(15:0/18:3(9Z,12Z,15Z)) + Glycerol 3-phosphate => Cytidine monophosphate + PGP(15:0/18:3(9Z,12Z,15Z)); catalysed by CDP-diacylglycerol--glycerol-3-phosphate 3-phosphatidyltransferase (PL D); EC 2.7.8.5
7. Water + PGP(15:0/18:3(9Z,12Z,15Z)) => PG(15:0/18:3(9Z,12Z,15Z)) + Phosphate; catalysed by Phosphatidylglycerophosphatase and protein-tyrosine phosphatase 1 (PTPMT1)
8. CDP-DG(20:4(5Z,8Z,11Z,14Z)/22:1(13Z)) + PG(15:0/18:3(9Z,12Z,15Z)) => Cytidine monophosphate + CL(15:0/18:3(9Z,12Z,15Z)/20:4(5Z,8Z,11Z,14Z)/22:1(13Z)); catalysed by Probable cardiolipin synthase (CMP-forming) (CLS)

Linked pathways
Glycolysis via Dihydroxyacetone phosphate

Proteins
Phosphatidate cytidylyltransferase (CdsA-RA, B6IDT4); BcDNA.GH07066 (mino, Q9Y137); 1-acyl-sn-glycerol-3-phosphate acyltransferase (Agpat1, Q9VYJ4); Glycerol-3-phosphate dehydrogenase [NAD(+)], cytoplasmic (Gpdh, Q9VML0); CDP-diacylglycerol--glycerol-3-phosphate 3-phosphatidyltransferase (PL D, Q9VE36); Phosphatidylglycerophosphatase and protein-tyrosine phosphatase 1 (PTPMT1, Q9VCI6); Probable cardiolipin synthase (CMP-forming) (CLS, Q9VBN4)

Metabolites
CDP-DG(15:0/18:3(9Z,12Z,15Z)); CDP-DG(20:4(5Z,8Z,11Z,14Z)/22:1(13Z)); CL(15:0/18:3(9Z,12Z,15Z)/20:4(5Z,8Z,11Z,14Z)/22:1(13Z)); Coenzyme A; Cytidine monophosphate; Cytidine triphosphate; Dihydroxyacetone phosphate; Glycerol 3-phosphate; Hydrogen Ion; LPA(15:0/0:0); NAD; NADH; PA(15:0/18:3(9Z,12Z,15Z)); PG(15:0/18:3(9Z,12Z,15Z)); PGP(15:0/18:3(9Z,12Z,15Z)); Pentadecanoyl-CoA; Phosphate; Pyrophosphate; Water; alpha-Linolenoyl-CoA

References
PMID 21676256, PMID 22409430, PMID 21985965, PMID 10731132, PMID 12537568, PMID 12537572